BF_RA_Cellulose (itsamit/BovineGut): Limonene and pinene degradation
Organism: an organism or community that the file does not name
5 reactions and 3 genes.
The model file names no subsystems; reactions are grouped by the subsystem or pathway that their identifiers have in BiGG, VMH, KEGG or MetaCyc, so a group may be only a fragment of its pathway.

1. trans-2-Methyl-5-isopropylhexa-2,5-dienal dehydrogenase (rxn04271_c0ra), EC 1.2.1.-
   trans-2-Methyl-5-isopropylhexa-2,5-dienal + H2O + NAD ⇌ trans-2-Methyl-5-isopropylhexa-2,5-dienoic acid + NADH + 2 H+  (c0ra)
   Genes: fig|6666666.1104744.peg.2404

2. cis-2-Methyl-5-isopropylhexa-2,5-dienal dehydrogenase (rxn04270_c0ra), EC 1.2.1.-
   cis-2-Methyl-5-isopropylhexa-2,5-dienal + H2O + NAD ⇌ cis-2-Methyl-5-isopropylhexa-2,5-dienoic acid + NADH + 2 H+  (c0ra)
   Genes: fig|6666666.1104744.peg.2404

3. trans-2-Methyl-5-isopropylhexa-2,5-dienal dehydrogenase (rxn04271_c0bf), EC 1.2.1.-
   trans-2-Methyl-5-isopropylhexa-2,5-dienal + H2O + NAD ⇌ trans-2-Methyl-5-isopropylhexa-2,5-dienoic acid + NADH + 2 H+  (c0bf)
   Genes: fig|6666666.1032887.peg.18

4. cis-2-Methyl-5-isopropylhexa-2,5-dienal dehydrogenase (rxn04270_c0bf), EC 1.2.1.-
   cis-2-Methyl-5-isopropylhexa-2,5-dienal + H2O + NAD ⇌ cis-2-Methyl-5-isopropylhexa-2,5-dienoic acid + NADH + 2 H+  (c0bf)
   Genes: fig|6666666.1032887.peg.18

5. rxn04238 (rxn04238_c0bf), EC 3.7.1.-
   4-Isopropenyl-2-oxy-cyclohexanecarboxyl-CoA + H2O ⇌ 3-Isopropenylpimelyl-CoA + H+  (c0bf)
   Genes: fig|6666666.1032887.peg.2174